SRR9220699.asm1 (Gibbons-Lab/2021_microbiome_course_data): PHAs Metabolism
Organism: an organism or community that the file does not name
54 reactions and 2 genes.
The model file names no subsystems; reactions are grouped by the subsystem or pathway that their identifiers have in BiGG, VMH, KEGG or MetaCyc, so a group may be only a fragment of its pathway.

reaction | equation | compartment | EC | gene rule | PMID
3HAACOAT80: 3 Hydroxyacyl ACPCoA Transacylase | (R)-3-Hydroxyoctanoyl-[acyl-carrier protein] + CoA ⇌ Acyl carrier protein + (R)-Hydroxyoctanoyl-CoA | cytosol | - | - | -
RHACOAE80: R hydroxy acyl CoA thioesterase  C80 | (R)-Hydroxyoctanoyl-CoA + H2O → 3 hydroxyoctanoic acid + CoA + H+ | cytosol | - | - | -
ACSPHAC80: R 3 Hydroxyacid Acyl CoA Synthetase  C80 | 3 hydroxyoctanoic acid + ATP + CoA → (R)-Hydroxyoctanoyl-CoA + AMP + Diphosphate | cytosol | - | k141_81_8 | -
RHACOAR80: 3R  3 Hydroxyacyl CoANADP oxidoreductase | 3-Oxooctanoyl-CoA + H+ + NADPH ⇌ (R)-Hydroxyoctanoyl-CoA + NADP+ | cytosol | 1.1.1.36 | k141_61_116 | -
ACSPHAC40: R 3 Hydroxyacid Acyl CoA Synthetase  C40 | ATP + (R)-3-Hydroxybutanoate + CoA → (R)-3-Hydroxybutyryl-CoA + AMP + Diphosphate | cytosol | - | k141_81_8 | -
RHACOAR100: 3R  3 Hydroxyacyl CoANADP oxidoreductase | 3-Oxodecanoyl-CoA + H+ + NADPH ⇌ (R)-Hydroxydecanoyl-CoA + NADP+ | cytosol | 1.1.1.36 | k141_61_116 | -
RHACOAE100: R hydroxy acyl CoA thioesterase  C100 | (R)-Hydroxydecanoyl-CoA + H2O → 3 hydroxydecanoic acid + CoA + H+ | cytosol | - | - | -
ACSPHAC100: R 3 Hydroxyacid Acyl CoA Synthetase  C100 | 3 hydroxydecanoic acid + ATP + CoA → (R)-Hydroxydecanoyl-CoA + AMP + Diphosphate | cytosol | - | k141_81_8 | -
RHACOAR120: R  Hydroxyacyl CoANADP oxidoreductase | 3-Oxododecanoyl-CoA + H+ + NADPH ⇌ (R)-3-Hydroxydodecanoyl-CoA + NADP+ | cytosol | - | k141_61_116 | -
RHACOAE120: R hydroxy acyl CoA thioesterase  C120 | (R)-3-Hydroxydodecanoyl-CoA + H2O → 3 Hydroxydodecanoic acid + CoA + H+ | cytosol | - | - | -
ACSPHAC120: R 3 Hydroxyacid Acyl CoA Synthetase  C120 | 3 Hydroxydodecanoic acid + ATP + CoA → (R)-3-Hydroxydodecanoyl-CoA + AMP + Diphosphate | cytosol | - | k141_81_8 | -
RHACOAR121d5: R  Hydroxyacyl CoANADP oxidoreductase | 3 oxo 5Z dodedecenyl CoA + H+ + NADPH ⇌ (R)-Hydroxydodecanoyl-5-en-CoA + NADP+ | cytosol | - | k141_61_116 | -
RHACOAE121: R hydroxy acyl CoA thioesterase  C121 | (R)-Hydroxydodecanoyl-5-en-CoA + H2O → 3 Hydroxydodecanoic 5 en acid + CoA + H+ | cytosol | - | - | -
ACSPHAC121: R 3 Hydroxyacid Acyl CoA Synthetase  C121 | 3 Hydroxydodecanoic 5 en acid + ATP + CoA → (R)-Hydroxydodecanoyl-5-en-CoA + AMP + Diphosphate | cytosol | - | k141_81_8 | -
RHACOAR121d6: R  Hydroxyacyl CoANADP oxidoreductase | 3 oxo 6Z dodedecenyl CoA + H+ + NADPH ⇌ 3 hydroxy 6Z dodedecenyl CoA + NADP+ | cytosol | - | k141_61_116 | -
RHACOAE121d6: R hydroxy acyl CoA thioesterase  C121d6 | 3 hydroxy 6Z dodedecenyl CoA + H2O → 3 Hydroxydodecanoic 6 en acid + CoA + H+ | cytosol | - | - | -
ACSPHAC121d6: R 3 Hydroxyacid Acyl CoA Synthetase  C121d6 | 3 Hydroxydodecanoic 6 en acid + ATP + CoA → 3 hydroxy 6Z dodedecenyl CoA + AMP + Diphosphate | cytosol | - | k141_81_8 | -
RHACOAR140: 3R  3 Hydroxyacyl CoANADP oxidoreductase | 3-Oxotetradecanoyl-CoA + H+ + NADPH ⇌ (R)-3-hydroxytetradecanoyl-coa + NADP+ | cytosol | 1.1.1.36 | k141_61_116 | -
RECOAH6: 3 hydroxyacyl Coa dehydratase   3R  3 hydroxytetradecanoyl CoA | (R)-3-hydroxytetradecanoyl-coa ⇌ H2O + Trans-Tetradec-2-enoyl-CoA | cytosol | - | - | -
RHACOAE140: R hydroxy acyl CoA thioesterase  C140 | (R)-3-hydroxytetradecanoyl-coa + H2O → 3 Hydroxytetradecanoic acid + CoA + H+ | cytosol | - | - | -
ACSPHAC140: R 3 Hydroxyacid Acyl CoA Synthetase  C140 | 3 Hydroxytetradecanoic acid + ATP + CoA → (R)-3-hydroxytetradecanoyl-coa + AMP + Diphosphate | cytosol | - | k141_81_8 | -
RHACOAR141d5: R  Hydroxyacyl CoANADP oxidoreductase | 3 oxo 5Z tetradecenyl CoA + H+ + NADPH ⇌ 3 hydroxy 5Z tetradecenyl CoA + NADP+ | cytosol | - | k141_61_116 | -
RHACOAE141d5: R hydroxy acyl CoA thioesterase  C141 | 3 hydroxy 5Z tetradecenyl CoA + H2O → 3 hydroxy 5Z tetradecenic acid + CoA + H+ | cytosol | - | - | -
ACSPHAC141d5: R 3 Hydroxyacid Acyl CoA Synthetase  C141 | 3 hydroxy 5Z tetradecenic acid + ATP + CoA → 3 hydroxy 5Z tetradecenyl CoA + AMP + Diphosphate | cytosol | - | k141_81_8 | -
RHACOAR141d7: R  Hydroxyacyl CoANADP oxidoreductase | 3 oxo 7Z tetradecenyl CoA + H+ + NADPH ⇌ (R)-3-hydroxy-cis-myristol-7-eoyl-CoA + NADP+ | cytosol | - | k141_61_116 | -
RHACOAE141: R hydroxy acyl CoA thioesterase  C141 | (R)-3-hydroxy-cis-myristol-7-eoyl-CoA + H2O → 3 hydroxy cis myristol 7 en + CoA + H+ | cytosol | - | - | -
ACSPHAC141: R 3 Hydroxyacid Acyl CoA Synthetase  C141 | 3 hydroxy cis myristol 7 en + ATP + CoA → (R)-3-hydroxy-cis-myristol-7-eoyl-CoA + AMP + Diphosphate | cytosol | - | k141_81_8 | -
RHACOAR142: R  Hydroxyacyl CoANADP oxidoreductase | 3 oxo 5Z 8Z tetradec dienyl CoA + H+ + NADPH ⇌ 3 hydroxy 5Z 8Z tetradecedienyl CoA + NADP+ | cytosol | - | k141_61_116 | -
RHACOAE142: R hydroxy acyl CoA thioesterase  C142 | 3 hydroxy 5Z 8Z tetradecedienyl CoA + H2O → 3 hydroxy 5Z 8Z tetradecedienic acid + CoA + H+ | cytosol | - | - | -
ACSPHAC142: R 3 Hydroxyacid Acyl CoA Synthetase  C142 | 3 hydroxy 5Z 8Z tetradecedienic acid + ATP + CoA → 3 hydroxy 5Z 8Z tetradecedienyl CoA + AMP + Diphosphate | cytosol | - | k141_81_8 | -
RHACOAR60: 3R  3 Hydroxyacyl CoANADP oxidoreductase | 3-Oxohexanoyl-CoA + H+ + NADPH ⇌ (R)-Hydroxyhexanoyl-CoA + NADP+ | cytosol | 1.1.1.36 | k141_61_116 | -
RHACOAE60: R hydroxy acyl CoA thioesterase  C60 | (R)-Hydroxyhexanoyl-CoA + H2O → 3 hydroxyhexanoic acid + CoA + H+ | cytosol | - | - | -
ACSPHAC60: R 3 Hydroxyacid Acyl CoA Synthetase  C60 | 3 hydroxyhexanoic acid + ATP + CoA → (R)-Hydroxyhexanoyl-CoA + AMP + Diphosphate | cytosol | - | k141_81_8 | -
RHACOAR70: 3R  3 Hydroxyacyl CoANADP oxidoreductase | 3 oxoheptanoyl CoA + H+ + NADPH ⇌ 3 Hydroxyheptanoyl CoA + NADP+ | cytosol | - | k141_61_116 | -
RHACOAE70: R hydroxy acyl CoA thioesterase  C70 | 3 Hydroxyheptanoyl CoA + H2O → 3 hydroxyheptanoic acid + CoA + H+ | cytosol | - | - | -
ACSPHAC70: R 3 Hydroxyacid Acyl CoA Synthetase  C70 | 3 hydroxyheptanoic acid + ATP + CoA → 3 Hydroxyheptanoyl CoA + AMP + Diphosphate | cytosol | - | k141_81_8 | -
RHACOAR90: 3R  3 Hydroxyacyl CoANADP oxidoreductase | 3 Oxononanoyl CoA + H+ + NADPH ⇌ 3 Hydroxynonanoyl CoA + NADP+ | cytosol | - | k141_61_116 | -
RHACOAE90: R hydroxy acyl CoA thioesterase  C90 | 3 Hydroxynonanoyl CoA + H2O → 3 hydroxynonanoic acid + CoA + H+ | cytosol | - | - | -
ACSPHAC90: R 3 Hydroxyacid Acyl CoA Synthetase  C90 | 3 hydroxynonanoic acid + ATP + CoA → 3 Hydroxynonanoyl CoA + AMP + Diphosphate | cytosol | - | k141_81_8 | -
RHACOARP100: R  Hydroxyacyl CoANADP oxidoreductase | 3 Oxophenyldecanoyl CoA + H+ + NADPH ⇌ 3 Hydroxyphenyldecanoyl CoA + NADP+ | cytosol | - | k141_61_116 | -
RHACOARP40: R  Hydroxyacyl CoANADP oxidoreductase | 3 Oxophenylbutanoyl CoA + H+ + NADPH ⇌ 3 Hydroxyphenylbutanoyl CoA + NADP+ | cytosol | - | k141_61_116 | -
RHACOARP50: R  Hydroxyacyl CoANADP oxidoreductase | 3 Oxophenylpentanoyl CoA + H+ + NADPH ⇌ 3 Hydroxyphenylpentanoyl CoA + NADP+ | cytosol | - | k141_61_116 | -
RHACOARP60: R  Hydroxyacyl CoANADP oxidoreductase | 3 Oxophenylhexanoyl CoA + H+ + NADPH ⇌ 3 Hydroxyphenylhexanoyl CoA + NADP+ | cytosol | - | k141_61_116 | -
RHACOARP70: R  Hydroxyacyl CoANADP oxidoreductase | 3 Oxophenylheptanoyl CoA + H+ + NADPH ⇌ 3 Hydroxyphenylheptanoyl CoA + NADP+ | cytosol | - | k141_61_116 | -
RHACOARP80: R  Hydroxyacyl CoANADP oxidoreductase | 3 Oxophenyloctanoyl CoA + H+ + NADPH ⇌ 3 Hydroxyphenyloctanoyl CoA + NADP+ | cytosol | - | k141_61_116 | -
RHACOARP90: R  Hydroxyacyl CoANADP oxidoreductase | 3 Oxophenylnonanoyl CoA + H+ + NADPH ⇌ 3 Hydroxyphenylnonanoyl CoA + NADP+ | cytosol | - | k141_61_116 | -
RHACOART60: R  Hydroxyacyl CoANADP oxidoreductase | 3 Oxo 6 acetylthiohexanoyl CoA + H+ + NADPH ⇌ 3 Hydroxy 6 acetylthiohexanoyl CoA + NADP+ | cytosol | - | k141_61_116 | -
ACSPHAC101: R 3 Hydroxyacid Acyl CoA Synthetase  C101 | 3 Hydroxy 4Z decenic acid + ATP + CoA → 3 Hydroxy 4Z decenoyl CoA + AMP + Diphosphate | cytosol | - | k141_81_8 | -
RHACOAEP101: R hydroxy phenyl acyl CoA thioesterase  C101 | 3 Hydroxy 4Z decenoyl CoA + H2O → 3 Hydroxy 4Z decenic acid + CoA + H+ | cytosol | - | - | -
ACSPHAC160: R 3 Hydroxyacid Acyl CoA Synthetase  C160 | 3 Hydroxyhexadecanoic acid + ATP + CoA → 3 Hydroxyhexadecanoyl CoA + AMP + Diphosphate | cytosol | - | k141_81_8 | -
RHACOAE160: R hydroxy acyl CoA thioesterase  C160 | 3 Hydroxyhexadecanoyl CoA + H2O → 3 Hydroxyhexadecanoic acid + CoA + H+ | cytosol | - | - | -
ACSPHAC50: R 3 Hydroxyacid Acyl CoA Synthetase  C50 | 3 Hydroxypentanoic acid + ATP + CoA → 3 Hydroxpypentoyl CoA + AMP + Diphosphate | cytosol | - | k141_81_8 | -
RECOAH8: 3 hydroxyacyl Coa dehydratase   3R  3 hydroxypentanoyl CoA | 3 Hydroxpypentoyl CoA ⇌ H2O + Pent-2-enoyl-CoA | cytosol | - | - | -
RHACOAE50: R hydroxy acyl CoA thioesterase  C50 | 3 Hydroxpypentoyl CoA + H2O → 3 Hydroxypentanoic acid + CoA + H+ | cytosol | - | - | -

Genes: k141_81_8, k141_61_116